formaldehyde assimilation II (assimilatory RuMP Cycle) in an organism or community that the file does not name
Subsystem of SRR22360817_bin.27 (ParkinsonLab/Chicken_microbiome), a genome-scale metabolic model of an organism or community that the file does not name. It holds 20 reactions and 4 genes.

1. ATP:D-fructose-6-phosphate 1-phosphotransferase (rxn00545_c0), EC 2.7.1.11
   ATP + D-fructose-6-phosphate => H+ + ADP + D-fructose-1,6-bisphosphate  (cytosol)
   Genes: k141_197654_764_3 or k141_33948_1572_2642

2. D-fructose-1,6-bisphosphate D-glyceraldehyde-3-phosphate-lyase (glycerone-phosphate-forming) (rxn00786_c0), EC 4.1.2.13, 4.1.2.7
   D-fructose-1,6-bisphosphate <=> Glyceraldehyde3-phosphate + Glycerone-phosphate  (cytosol)
   Genes: k141_135177_2977_2120

3. Sedoheptulose 1,7-bisphosphate D-glyceraldehyde-3-phosphate-lyase (rxn01334_c0), EC 4.1.2.13, 4.1.2.7
   Sedoheptulose 1,7-bisphosphate <=> Glycerone-phosphate + D-Erythrose4-phosphate  (cytosol)
   Genes: k141_135177_2977_2120

4. D-Fructose 1-phosphate D-glyceraldehyde-3-phosphate-lyase (rxn01870_c0), EC 4.1.2.13, 4.1.2.7
   D-fructose-1-phosphate <=> D-Glyceraldehyde + Glycerone-phosphate  (cytosol)
   Genes: k141_135177_2977_2120

5. beta-D-fructose-1,6-bisphosphate D-glyceraldehyde-3-phosphate-lyase (glycerone-phosphate-forming) (rxn15116_c0), EC 4.1.2.13, 4.1.2.7
   1,6-di-O-phosphonato-beta-D-fructofuranose <=> Glyceraldehyde3-phosphate + Glycerone-phosphate  (cytosol)
   Genes: k141_135177_2977_2120

6. CTP:D-fructose-6-phosphate 1-phosphotransferase (rxn00554_c0), EC 2.7.1.11
   CTP + D-fructose-6-phosphate => H+ + CDP + D-fructose-1,6-bisphosphate  (cytosol)
   Genes: k141_197654_764_3 or k141_33948_1572_2642

7. UTP:D-fructose-6-phosphate 1-phosphotransferase (rxn00556_c0), EC 2.7.1.11
   UTP + D-fructose-6-phosphate => H+ + UDP + D-fructose-1,6-bisphosphate  (cytosol)
   Genes: k141_197654_764_3 or k141_33948_1572_2642

8. ITP:D-fructose-6-phosphate 1-phosphotransferase (rxn00557_c0), EC 2.7.1.11
   ITP + D-fructose-6-phosphate => H+ + IDP + D-fructose-1,6-bisphosphate  (cytosol)
   Genes: k141_197654_764_3 or k141_33948_1572_2642

9. ATP:Sedoheptulose 7-phosphate 1-phosphotransferase (rxn01343_c0), EC 2.7.1.11
   ATP + Sedoheptulose7-phosphate => H+ + ADP + Sedoheptulose 1,7-bisphosphate  (cytosol)
   Genes: k141_197654_764_3 or k141_33948_1572_2642

10. CTP:Sedoheptulose 7-phosphate 1-phosphotransferase (rxn01346_c0), EC 2.7.1.11
   CTP + Sedoheptulose7-phosphate => H+ + CDP + Sedoheptulose 1,7-bisphosphate  (cytosol)
   Genes: k141_197654_764_3 or k141_33948_1572_2642

11. UTP:Sedoheptulose 7-phosphate 1-phosphotransferase (rxn01347_c0), EC 2.7.1.11
   UTP + Sedoheptulose7-phosphate => H+ + UDP + Sedoheptulose 1,7-bisphosphate  (cytosol)
   Genes: k141_197654_764_3 or k141_33948_1572_2642

12. ITP:Sedoheptulose 7-phosphate 1-phosphotransferase (rxn01348_c0), EC 2.7.1.11
   ITP + Sedoheptulose7-phosphate => H+ + IDP + Sedoheptulose 1,7-bisphosphate  (cytosol)
   Genes: k141_197654_764_3 or k141_33948_1572_2642

13. ATP:D-tagatose-6-phosphate 1-phosphotransferase (rxn02314_c0), EC 2.7.1.11
   ATP + D-Tagatose 6-phosphate => H+ + ADP + D-Tagatose 1,6-biphosphate  (cytosol)
   Genes: k141_105888_2513_3319 or k141_197654_764_3 or k141_33948_1572_2642

14. CTP:D-Tagatose 6-phosphate 1-phosphotransferase (rxn02315_c0), EC 2.7.1.11
   CTP + D-Tagatose 6-phosphate => H+ + CDP + D-Tagatose 1,6-biphosphate  (cytosol)
   Genes: k141_197654_764_3 or k141_33948_1572_2642

15. UTP:D-Tagatose 6-phosphate 1-phosphotransferase (rxn02316_c0), EC 2.7.1.11
   UTP + D-Tagatose 6-phosphate => H+ + UDP + D-Tagatose 1,6-biphosphate  (cytosol)
   Genes: k141_197654_764_3 or k141_33948_1572_2642

16. ITP:D-Tagatose 6-phosphate 1-phosphotransferase (rxn02317_c0), EC 2.7.1.11
   ITP + D-Tagatose 6-phosphate => H+ + IDP + D-Tagatose 1,6-biphosphate  (cytosol)
   Genes: k141_197654_764_3 or k141_33948_1572_2642

17. CTP:D-fructose-6-phosphate 1-phosphotransferase (rxn15063_c0), EC 2.7.1.11
   CTP + 6-O-phosphonato-beta-D-fructofuranose => H+ + CDP + 1,6-di-O-phosphonato-beta-D-fructofuranose  (cytosol)
   Genes: k141_197654_764_3 or k141_33948_1572_2642

18. UTP:D-fructose-6-phosphate 1-phosphotransferase (rxn15065_c0), EC 2.7.1.11
   UTP + 6-O-phosphonato-beta-D-fructofuranose => H+ + UDP + 1,6-di-O-phosphonato-beta-D-fructofuranose  (cytosol)
   Genes: k141_197654_764_3 or k141_33948_1572_2642

19. ITP:D-fructose-6-phosphate 1-phosphotransferase (rxn15066_c0), EC 2.7.1.11
   ITP + 6-O-phosphonato-beta-D-fructofuranose => H+ + IDP + 1,6-di-O-phosphonato-beta-D-fructofuranose  (cytosol)
   Genes: k141_197654_764_3 or k141_33948_1572_2642

20. ATP:D-fructose-6-phosphate 1-phosphotransferase (rxn15493_c0), EC 2.7.1.11
   ATP + 6-O-phosphonato-beta-D-fructofuranose => H+ + ADP + 1,6-di-O-phosphonato-beta-D-fructofuranose  (cytosol)
   Genes: k141_197654_764_3 or k141_33948_1572_2642

Genes: k141_197654_764_3, k141_33948_1572_2642, k141_135177_2977_2120, k141_105888_2513_3319